Tryptophan metabolism in Dehalococcoides ethenogenes (strain 195)
Subsystem of Path2Models BMID000000141418, a genome-scale metabolic model of Dehalococcoides ethenogenes (strain 195). It holds 4 reactions and 2 genes.
The model assigns no subsystems; reactions are grouped by the KEGG pathway of their KEGG reaction, so a group may be only a fragment of its pathway. Arrows are two-way because the pipeline did not curate directions.

1. N-Formylanthranilate amidohydrolase (MNXR9861_i), EC 3.5.1.9
   H2O + N-formylanthranilate ⇌ H(+) + anthranilate + formate  (intracellular)
   Genes: DET_RS03385 or DET_RS03550

2. N-Formyl-L-kynurenine amidohydrolase (MNXR2258_i), EC 3.5.1.9
   H(+) + L-kynurenine zwitterion + formate ⇌ N-formyl-L-kynurenine zwitterion + H2O  (intracellular)
   Genes: DET_RS03385 or DET_RS03550

3. Aryl-formylamine amidohydrolase (MNXR9863_i), EC 3.5.1.9
   H2O + 5-hydroxy-N-formylkynurenine ⇌ H(+) + 5-hydroxy-L-kynurenine + formate  (intracellular)
   Genes: DET_RS03385 or DET_RS03550

4. R04293 (MNXR4558_i)
   H2O + quinolinate(2-) ⇌ cis,cis-2-amino-3-(3-oxoprop-1-enyl)but-2-enedioate  (intracellular)

Genes: DET_RS03385, DET_RS03550